A KEGG organism pathway
Organism: Corynebacterium riegelii (Prokaryotes > Bacteria > Actinomycetota > Corynebacterium)
Derived from the reference map by orthology, which does not show that the pathway is active here.
Only part of this genome's gene assignments is listed here. (part 1 of 2)

[Reaction sequence 1]
1. Pyruvate <=> (S)-2-Acetolactate. (S)-2-Acetolactate + CO2 <=> 2 Pyruvate (R00226, EC 2.2.1.6). Catalysed by acetolactate synthase I/II/III large subunit: AK829_04340; acetolactate synthase I/III small subunit: AK829_04335.
2. (S)-2-Acetolactate <=> 3-Hydroxy-3-methyl-2-oxobutanoic acid (R05071, EC 1.1.1.86). Catalysed by ketol-acid reductoisomerase: AK829_04330.
3. 3-Hydroxy-3-methyl-2-oxobutanoic acid <=> (R)-2,3-Dihydroxy-3-methylbutanoate. (R)-2,3-Dihydroxy-3-methylbutanoate + NADP+ <=> 3-Hydroxy-3-methyl-2-oxobutanoic acid + NADPH + H+ (R04440, EC 1.1.1.86). Catalysed by ketol-acid reductoisomerase: AK829_04330.
Alternative to steps 2-3: (S)-2-Acetolactate => (R)-2,3-Dihydroxy-3-methylbutanoate. (R)-2,3-Dihydroxy-3-methylbutanoate + NADP+ <=> (S)-2-Acetolactate + NADPH + H+ (R04439, EC 1.1.1.86). Catalysed by ketol-acid reductoisomerase: AK829_04330.
4. (R)-2,3-Dihydroxy-3-methylbutanoate <=> 3-Methyl-2-oxobutanoic acid. (R)-2,3-Dihydroxy-3-methylbutanoate <=> 3-Methyl-2-oxobutanoic acid + H2O (R04441, EC 4.2.1.9). Catalysed by dihydroxy-acid dehydratase: AK829_04350.
5. 3-Methyl-2-oxobutanoic acid <=> L-Valine. L-Valine + 2-Oxoglutarate <=> 3-Methyl-2-oxobutanoic acid + L-Glutamate (R01214, EC 2.6.1.42). Catalysed by branched-chain amino acid aminotransferase: AK829_01380.
6. New starting compound: 2-Oxobutanoate <=> (S)-2-Aceto-2-hydroxybutanoate. Pyruvate + 2-Oxobutanoate <=> (S)-2-Aceto-2-hydroxybutanoate + CO2 (R08648, EC 2.2.1.6). Catalysed by acetolactate synthase I/II/III large subunit: AK829_04340; acetolactate synthase I/III small subunit: AK829_04335.
7. (S)-2-Aceto-2-hydroxybutanoate <=> (R)-3-Hydroxy-3-methyl-2-oxopentanoate (R05069, EC 1.1.1.86). Catalysed by ketol-acid reductoisomerase: AK829_04330.
8. (R)-3-Hydroxy-3-methyl-2-oxopentanoate <=> (R)-2,3-Dihydroxy-3-methylpentanoate. (R)-2,3-Dihydroxy-3-methylpentanoate + NADP+ <=> (R)-3-Hydroxy-3-methyl-2-oxopentanoate + NADPH + H+ (R05068, EC 1.1.1.86). Catalysed by ketol-acid reductoisomerase: AK829_04330.
9. (R)-2,3-Dihydroxy-3-methylpentanoate <=> (S)-3-Methyl-2-oxopentanoic acid. (R)-2,3-Dihydroxy-3-methylpentanoate <=> (S)-3-Methyl-2-oxopentanoic acid + H2O (R05070, EC 4.2.1.9). Catalysed by dihydroxy-acid dehydratase: AK829_04350.
10. (S)-3-Methyl-2-oxopentanoic acid <=> L-Isoleucine. L-Isoleucine + 2-Oxoglutarate <=> (S)-3-Methyl-2-oxopentanoic acid + L-Glutamate (R02199, EC 2.6.1.42). Catalysed by branched-chain amino acid aminotransferase: AK829_01380.

[Reaction sequence 2]
1. 5-Phospho-alpha-D-ribose 1-diphosphate <=> 1-(5-Phospho-D-ribosyl)-ATP. 1-(5-Phospho-D-ribosyl)-ATP + Diphosphate <=> ATP + 5-Phospho-alpha-D-ribose 1-diphosphate (R01071, EC 2.4.2.17). Catalysed by ATP phosphoribosyltransferase: AK829_03425.
2. 1-(5-Phospho-D-ribosyl)-ATP <=> Phosphoribosyl-AMP. 1-(5-Phospho-D-ribosyl)-ATP + H2O <=> Phosphoribosyl-AMP + Diphosphate (R04035, EC 3.6.1.31). Catalysed by phosphoribosyl-ATP pyrophosphohydrolase: hisE (AK829_03420).
3. Phosphoribosyl-AMP <=> 5-(5-Phospho-D-ribosylaminoformimino)-1-(5-phosphoribosyl)-imidazole-4-carboxamide. Phosphoribosyl-AMP + H2O <=> 5-(5-Phospho-D-ribosylaminoformimino)-1-(5-phosphoribosyl)-imidazole-4-carboxamide (R04037, EC 3.5.4.19). Catalysed by phosphoribosyl-AMP cyclohydrolase: AK829_01835.
4. 5-(5-Phospho-D-ribosylaminoformimino)-1-(5-phosphoribosyl)-imidazole-4-carboxamide <=> N-(5'-Phospho-D-1'-ribulosylformimino)-5-amino-1-(5''-phospho-D-ribosyl)-4-imidazolecarboxamide (R04640, EC 5.3.1.16). Catalysed by phosphoribosyl isomerase A: AK829_01820.
5. N-(5'-Phospho-D-1'-ribulosylformimino)-5-amino-1-(5''-phospho-D-ribosyl)-4-imidazolecarboxamide <=> D-erythro-1-(Imidazol-4-yl)glycerol 3-phosphate. N-(5'-Phospho-D-1'-ribulosylformimino)-5-amino-1-(5''-phospho-D-ribosyl)-4-imidazolecarboxamide + L-Glutamine <=> D-erythro-1-(Imidazol-4-yl)glycerol 3-phosphate + 1-(5'-Phosphoribosyl)-5-amino-4-imidazolecarboxamide + L-Glutamate (R04558, EC 4.3.2.10). Catalysed by imidazole glycerol-phosphate synthase subunit HisF: AK829_01830; imidazole glycerol-phosphate synthase subunit HisH: AK829_01815.
6. D-erythro-1-(Imidazol-4-yl)glycerol 3-phosphate <=> 3-(Imidazol-4-yl)-2-oxopropyl phosphate. D-erythro-1-(Imidazol-4-yl)glycerol 3-phosphate <=> 3-(Imidazol-4-yl)-2-oxopropyl phosphate + H2O (R03457, EC 4.2.1.19). Catalysed by imidazoleglycerol-phosphate dehydratase: AK829_01805.
7. 3-(Imidazol-4-yl)-2-oxopropyl phosphate <=> L-Histidinol phosphate. L-Histidinol phosphate + 2-Oxoglutarate <=> 3-(Imidazol-4-yl)-2-oxopropyl phosphate + L-Glutamate (R03243, EC 2.6.1.9). Catalysed by histidinol-phosphate aminotransferase: AK829_01800, AK829_05650.
8. L-Histidinol phosphate <=> L-Histidinol. L-Histidinol phosphate + H2O <=> L-Histidinol + Orthophosphate (R03013, EC 3.1.3.15). Catalysed by histidinol-phosphatase: AK829_06640.
9. L-Histidinol <=> L-Histidinal. L-Histidinol + NAD+ <=> L-Histidinal + NADH + H+ (R03012, EC 1.1.1.23). Catalysed by histidinol dehydrogenase: AK829_01795.
10. L-Histidinal <=> L-Histidine. L-Histidinal + H2O + NAD+ <=> L-Histidine + NADH + H+ (R01163, EC 1.1.1.23). Catalysed by histidinol dehydrogenase: AK829_01795.

[Reaction sequence 3]
1. D-Glyceraldehyde 3-phosphate + Pyruvate <=> 1-Deoxy-D-xylulose 5-phosphate. Pyruvate + D-Glyceraldehyde 3-phosphate <=> 1-Deoxy-D-xylulose 5-phosphate + CO2 (R05636, EC 2.2.1.7). Catalysed by 1-deoxy-D-xylulose-5-phosphate synthase: AK829_02680.
2. 1-Deoxy-D-xylulose 5-phosphate <=> 2-C-Methyl-D-erythritol 4-phosphate. 2-C-Methyl-D-erythritol 4-phosphate + NADP+ <=> 1-Deoxy-D-xylulose 5-phosphate + NADPH + H+ (R05688, EC 1.1.1.267). Catalysed by 1-deoxy-D-xylulose-5-phosphate reductoisomerase: AK829_02100.
3. 2-C-Methyl-D-erythritol 4-phosphate <=> 4-(Cytidine 5'-diphospho)-2-C-methyl-D-erythritol. 2-C-Methyl-D-erythritol 4-phosphate + CTP <=> 4-(Cytidine 5'-diphospho)-2-C-methyl-D-erythritol + Diphosphate (R05633, EC 2.7.7.60). Catalysed by 2-C-methyl-D-erythritol 4-phosphate cytidylyltransferase: AK829_11805.
4. 4-(Cytidine 5'-diphospho)-2-C-methyl-D-erythritol <=> 2-Phospho-4-(cytidine 5'-diphospho)-2-C-methyl-D-erythritol. 4-(Cytidine 5'-diphospho)-2-C-methyl-D-erythritol + ATP <=> 2-Phospho-4-(cytidine 5'-diphospho)-2-C-methyl-D-erythritol + ADP (R05634, EC 2.7.1.148). Catalysed by 4-diphosphocytidyl-2-C-methyl-D-erythritol kinase: AK829_05830.
5. 2-Phospho-4-(cytidine 5'-diphospho)-2-C-methyl-D-erythritol <=> 2-C-Methyl-D-erythritol 2,4-cyclodiphosphate. 2-Phospho-4-(cytidine 5'-diphospho)-2-C-methyl-D-erythritol <=> 2-C-Methyl-D-erythritol 2,4-cyclodiphosphate + CMP (R05637, EC 4.6.1.12). Catalysed by 2-C-methyl-D-erythritol 2,4-cyclodiphosphate synthase: AK829_11815.
6. 2-C-Methyl-D-erythritol 2,4-cyclodiphosphate <=> 1-Hydroxy-2-methyl-2-butenyl 4-diphosphate. 2-C-Methyl-D-erythritol 2,4-cyclodiphosphate + 2 Reduced ferredoxin <=> 1-Hydroxy-2-methyl-2-butenyl 4-diphosphate + H2O + 2 Oxidized ferredoxin (R08689, EC 1.17.7.1). Catalysed by (E)-4-hydroxy-3-methylbut-2-enyl-diphosphate synthase: AK829_02110. Alternatively: 1-Hydroxy-2-methyl-2-butenyl 4-diphosphate + H2O + Oxidized flavodoxin <=> 2-C-Methyl-D-erythritol 2,4-cyclodiphosphate + Reduced flavodoxin (R10859, EC 1.17.7.3). Catalysed by (E)-4-hydroxy-3-methylbut-2-enyl-diphosphate synthase: AK829_02110.
7. 1-Hydroxy-2-methyl-2-butenyl 4-diphosphate <=> Isopentenyl diphosphate. 1-Hydroxy-2-methyl-2-butenyl 4-diphosphate + 2 Reduced ferredoxin + 2 H+ <=> Isopentenyl diphosphate + 2 Oxidized ferredoxin + H2O (R05884, EC 1.17.7.4). Catalysed by 4-hydroxy-3-methylbut-2-en-1-yl diphosphate reductase: AK829_05475.
8. Isopentenyl diphosphate <=> Dimethylallyl diphosphate (R01123, EC 5.3.3.2). Catalysed by isopentenyl-diphosphate Delta-isomerase: AK829_00615.

[Reaction sequence 4]
1. Chorismate <=> Anthranilate. Chorismate + Ammonia <=> Anthranilate + Pyruvate + H2O (R00985, EC 4.1.3.27). Catalysed by anthranilate synthase component I: AK829_10040; anthranilate synthase component II: AK829_10035. Alternatively: Chorismate + L-Glutamine <=> Anthranilate + Pyruvate + L-Glutamate (R00986, EC 4.1.3.27). Catalysed by anthranilate synthase component I: AK829_10040; anthranilate synthase component II: AK829_10035.
2. Anthranilate <=> N-(5-Phospho-D-ribosyl)anthranilate. N-(5-Phospho-D-ribosyl)anthranilate + Diphosphate <=> Anthranilate + 5-Phospho-alpha-D-ribose 1-diphosphate (R01073, EC 2.4.2.18). Catalysed by anthranilate phosphoribosyltransferase: AK829_10030.
3. N-(5-Phospho-D-ribosyl)anthranilate <=> 1-(2-Carboxyphenylamino)-1-deoxy-D-ribulose 5-phosphate (R03509, EC 5.3.1.24). Catalysed by indole-3-glycerol phosphate synthase / phosphoribosylanthranilate isomerase: AK829_10025; phosphoribosyl isomerase A: AK829_01820.
4. 1-(2-Carboxyphenylamino)-1-deoxy-D-ribulose 5-phosphate <=> Indoleglycerol phosphate. 1-(2-Carboxyphenylamino)-1-deoxy-D-ribulose 5-phosphate <=> Indoleglycerol phosphate + CO2 + H2O (R03508, EC 4.1.1.48). Catalysed by indole-3-glycerol phosphate synthase: AK829_01845; indole-3-glycerol phosphate synthase / phosphoribosylanthranilate isomerase: AK829_10025.
5. Indoleglycerol phosphate <=> L-Tryptophan. L-Serine + Indoleglycerol phosphate <=> L-Tryptophan + D-Glyceraldehyde 3-phosphate + H2O (R02722, EC 4.2.1.20). Catalysed by tryptophan synthase alpha chain: AK829_10015; tryptophan synthase beta chain: AK829_08125, AK829_10020.

[Reaction sequence 5]
1. L-Aspartate <=> 4-Phospho-L-aspartate. ATP + L-Aspartate <=> ADP + 4-Phospho-L-aspartate (R00480, EC 2.7.2.4). Catalysed by aspartate kinase: AK829_09195.
2. 4-Phospho-L-aspartate <=> L-Aspartate 4-semialdehyde. L-Aspartate 4-semialdehyde + Orthophosphate + NADP+ <=> 4-Phospho-L-aspartate + NADPH + H+ (R02291, EC 1.2.1.11). Catalysed by aspartate-semialdehyde dehydrogenase: AK829_09190.
3. L-Aspartate 4-semialdehyde <=> L-Homoserine. L-Homoserine + NAD+ <=> L-Aspartate 4-semialdehyde + NADH + H+ (R01773, EC 1.1.1.3). Catalysed by homoserine dehydrogenase: AK829_04685. Alternatively: L-Homoserine + NADP+ <=> L-Aspartate 4-semialdehyde + NADPH + H+ (R01775, EC 1.1.1.3). Catalysed by homoserine dehydrogenase: AK829_04685.
4. L-Homoserine <=> O-Phospho-L-homoserine. ATP + L-Homoserine <=> ADP + O-Phospho-L-homoserine (R01771, EC 2.7.1.39). Catalysed by homoserine kinase: AK829_04680.
5. O-Phospho-L-homoserine <=> L-Threonine. O-Phospho-L-homoserine + H2O <=> L-Threonine + Orthophosphate (R01466, EC 4.2.3.1). Catalysed by threonine synthase: AK829_01200.

[Reaction sequence 6]
1. 3-Methyl-2-oxobutanoic acid + Acetyl-CoA <=> alpha-Isopropylmalate. alpha-Isopropylmalate + CoA <=> Acetyl-CoA + 3-Methyl-2-oxobutanoic acid + H2O (R01213, EC 2.3.3.13). Catalysed by 2-isopropylmalate synthase: AK829_09220.
2. alpha-Isopropylmalate <=> (2R,3S)-3-Isopropylmalate. alpha-Isopropylmalate <=> 2-Isopropylmaleate + H2O (R03968, EC 4.2.1.33). Catalysed by 3-isopropylmalate/(R)-2-methylmalate dehydratase large subunit: AK829_04145; 3-isopropylmalate/(R)-2-methylmalate dehydratase small subunit: AK829_04140. Then: (2R,3S)-3-Isopropylmalate <=> 2-Isopropylmaleate + H2O (R04001, EC 4.2.1.33). Catalysed by 3-isopropylmalate/(R)-2-methylmalate dehydratase large subunit: AK829_04145; 3-isopropylmalate/(R)-2-methylmalate dehydratase small subunit: AK829_04140.
3. (2R,3S)-3-Isopropylmalate => 4-Methyl-2-oxopentanoate. (2R,3S)-3-Isopropylmalate + NAD+ <=> (2S)-2-Isopropyl-3-oxosuccinate + NADH + H+ (R04426, EC 1.1.1.85). Catalysed by 3-isopropylmalate dehydrogenase: AK829_04290. Then: 4-Methyl-2-oxopentanoate + CO2 <=> (2S)-2-Isopropyl-3-oxosuccinate (R01652). Non-enzymatic.

[Reaction sequence 7]
1. D-Glucose 1-phosphate <=> dTDP-glucose. dTTP + D-Glucose 1-phosphate <=> Diphosphate + dTDP-glucose (R02328, EC 2.7.7.24). Catalysed by glucose-1-phosphate thymidylyltransferase: AK829_08905.
2. dTDP-glucose <=> dTDP-4-oxo-6-deoxy-D-glucose. dTDP-glucose <=> dTDP-4-oxo-6-deoxy-D-glucose + H2O (R06513, EC 4.2.1.46). Catalysed by dTDP-glucose 4,6-dehydratase: AK829_08885.
3. dTDP-4-oxo-6-deoxy-D-glucose <=> dTDP-4-dehydro-beta-L-rhamnose (R06514, EC 5.1.3.13). Catalysed by dTDP-4-dehydrorhamnose 3,5-epimerase/reductase: AK829_08890.
4. dTDP-4-dehydro-beta-L-rhamnose <=> dTDP-L-rhamnose. dTDP-L-rhamnose + NADP+ <=> dTDP-4-dehydro-beta-L-rhamnose + NADPH + H+ (R02777, EC 1.1.1.133). Catalysed by dTDP-4-dehydrorhamnose 3,5-epimerase/reductase: AK829_08890.

[Reaction sequence 8]
1. Dimethylallyl diphosphate + Isopentenyl diphosphate <=> Geranyl diphosphate. Dimethylallyl diphosphate + Isopentenyl diphosphate <=> Diphosphate + Geranyl diphosphate (R01658, EC 2.5.1.1). Catalysed by geranylgeranyl diphosphate synthase, type I: AK829_01500.
2. Geranyl diphosphate + Isopentenyl diphosphate <=> trans,trans-Farnesyl diphosphate. Geranyl diphosphate + Isopentenyl diphosphate <=> Diphosphate + trans,trans-Farnesyl diphosphate (R02003, EC 2.5.1.10). Catalysed by geranylgeranyl diphosphate synthase, type I: AK829_01500.
3. trans,trans-Farnesyl diphosphate + Isopentenyl diphosphate <=> Geranylgeranyl diphosphate. trans,trans-Farnesyl diphosphate + Isopentenyl diphosphate <=> Diphosphate + Geranylgeranyl diphosphate (R02061, EC 2.5.1.29). Catalysed by geranylgeranyl diphosphate synthase, type I: AK829_01500.

[Reaction sequence 9]
1. L-Serine <=> O-Acetyl-L-serine. L-Serine + Acetyl-CoA <=> O-Acetyl-L-serine + CoA (R00586, EC 2.3.1.30). Catalysed by serine O-acetyltransferase: AK829_12070.
2. O-Acetyl-L-serine + Hydrogen sulfide <=> L-Cysteine. O-Acetyl-L-serine + Hydrogen sulfide <=> L-Cysteine + Acetate (R00897, EC 2.5.1.47). Catalysed by cysteine synthase: AK829_12075.

[Reaction sequence 10 (genes listed for only part of it)]
1. GTP <=> 2,5-Diamino-6-(5-phospho-D-ribosylamino)pyrimidin-4(3H)-one. GTP + 4 H2O <=> Formate + 2,5-Diamino-6-(5-phospho-D-ribosylamino)pyrimidin-4(3H)-one + 2 Orthophosphate (R00425, EC 3.5.4.25). Catalysed by 3,4-dihydroxy 2-butanone 4-phosphate synthase / GTP cyclohydrolase II: AK829_03110.
2. 2,5-Diamino-6-(5-phospho-D-ribosylamino)pyrimidin-4(3H)-one <=> 5-Amino-6-(5'-phosphoribosylamino)uracil. 2,5-Diamino-6-(5-phospho-D-ribosylamino)pyrimidin-4(3H)-one + H2O <=> 5-Amino-6-(5'-phosphoribosylamino)uracil + Ammonia (R03459, EC 3.5.4.26). Catalysed by diaminohydroxyphosphoribosylaminopyrimidine deaminase / 5-amino-6-(5-phosphoribosylamino)uracil reductase: AK829_03100.
3. 5-Amino-6-(5'-phosphoribosylamino)uracil <=> 5-Amino-6-(5'-phospho-D-ribitylamino)uracil. 5-Amino-6-(5'-phospho-D-ribitylamino)uracil + NADP+ <=> 5-Amino-6-(5'-phosphoribosylamino)uracil + NADPH + H+ (R03458, EC 1.1.1.193). Catalysed by diaminohydroxyphosphoribosylaminopyrimidine deaminase / 5-amino-6-(5-phosphoribosylamino)uracil reductase: AK829_03100.
4. 5-Amino-6-(5'-phospho-D-ribitylamino)uracil <=> 5-Amino-6-(1-D-ribitylamino)uracil. Reaction R07280.
5. New starting compound: D-Ribulose 5-phosphate <=> L-3,4-Dihydroxybutan-2-one 4-phosphate. D-Ribulose 5-phosphate <=> L-3,4-Dihydroxybutan-2-one 4-phosphate + Formate (R07281, EC 4.1.99.12). Catalysed by 3,4-dihydroxy 2-butanone 4-phosphate synthase / GTP cyclohydrolase II: AK829_03110.
6. 5-Amino-6-(1-D-ribitylamino)uracil + L-3,4-Dihydroxybutan-2-one 4-phosphate <=> 6,7-Dimethyl-8-(D-ribityl)lumazine. 5-Amino-6-(1-D-ribitylamino)uracil + L-3,4-Dihydroxybutan-2-one 4-phosphate <=> 6,7-Dimethyl-8-(D-ribityl)lumazine + 2 H2O + Orthophosphate (R04457, EC 2.5.1.78). Catalysed by 6,7-dimethyl-8-ribityllumazine synthase: AK829_03115.
7. 6,7-Dimethyl-8-(D-ribityl)lumazine <=> Riboflavin. 2 6,7-Dimethyl-8-(D-ribityl)lumazine <=> Riboflavin + 5-Amino-6-(1-D-ribitylamino)uracil (R00066, EC 2.5.1.9). Catalysed by riboflavin synthase: AK829_03105.
8. Riboflavin <=> FMN. ATP + Riboflavin <=> ADP + FMN (R00549, EC 2.7.1.26). Catalysed by riboflavin kinase / FMN adenylyltransferase: AK829_02255.
9. FMN <=> FAD. ATP + FMN <=> Diphosphate + FAD (R00161, EC 2.7.7.2). Catalysed by riboflavin kinase / FMN adenylyltransferase: AK829_02255.

[Reaction sequence 11 (genes listed for only part of it)]
1. L-Glutamate <=> L-Glutamyl-tRNA(Glu). tRNA(Glu) + L-Glutamate + ATP <=> L-Glutamyl-tRNA(Glu) + Diphosphate + AMP (R05578, EC 6.1.1.17). Catalysed by glutamyl-tRNA synthetase: AK829_04255, AK829_09300.
2. L-Glutamyl-tRNA(Glu) <=> (S)-4-Amino-5-oxopentanoate. L-Glutamyl-tRNA(Glu) + NADPH + H+ <=> (S)-4-Amino-5-oxopentanoate + tRNA(Glu) + NADP+ (R04109, EC 1.2.1.70). Catalysed by glutamyl-tRNA reductase: AK829_08720.
3. (S)-4-Amino-5-oxopentanoate <=> 5-Aminolevulinate. 5-Aminolevulinate <=> (S)-4-Amino-5-oxopentanoate (R02272, EC 5.4.3.8). Catalysed by glutamate-1-semialdehyde 2,1-aminomutase: AK829_08660.
4. 5-Aminolevulinate <=> Porphobilinogen. 2 5-Aminolevulinate <=> Porphobilinogen + 2 H2O (R00036, EC 4.2.1.24). Catalysed by porphobilinogen synthase: AK829_08705.
5. Porphobilinogen <=> Hydroxymethylbilane. 4 Porphobilinogen + H2O <=> Hydroxymethylbilane + 4 Ammonia (R00084, EC 2.5.1.61). Catalysed by hydroxymethylbilane synthase: AK829_08715.
6. Hydroxymethylbilane <=> Uroporphyrinogen III. Hydroxymethylbilane <=> Uroporphyrinogen III + H2O (R03165, EC 4.2.1.75). Catalysed by uroporphyrinogen III methyltransferase / synthase: AK829_08710.
7. Uroporphyrinogen III <=> Coproporphyrinogen III. Uroporphyrinogen III <=> Coproporphyrinogen III + 4 CO2 (R03197, EC 4.1.1.37). Catalysed by uroporphyrinogen decarboxylase: AK829_08685.
8. Coproporphyrinogen III <=> Protoporphyrinogen IX. Reaction R03220 or R06895.
9. Protoporphyrinogen IX => Protoporphyrin. Reaction R03222 or R09489 or R12605.
10. Protoporphyrin <=> Heme. Protoporphyrin + Fe2+ <=> Heme + 2 H+ (R00310, EC 4.98.1.1). Catalysed by protoporphyrin/coproporphyrin ferrochelatase: AK829_03330.

[Reaction sequence 12 (genes listed for only part of it)]
1. L-Aspartate <=> 4-Phospho-L-aspartate. Reaction R00480 (AK829_09195), as in step 1 of reaction sequence 5.
2. 4-Phospho-L-aspartate <=> L-Aspartate 4-semialdehyde. Reaction R02291 (AK829_09190), as in step 2 of reaction sequence 5.
3. L-Aspartate 4-semialdehyde <=> (2S,4S)-4-Hydroxy-2,3,4,5-tetrahydrodipicolinate. L-Aspartate 4-semialdehyde + Pyruvate <=> (2S,4S)-4-Hydroxy-2,3,4,5-tetrahydrodipicolinate + H2O (R10147, EC 4.3.3.7). Catalysed by 4-hydroxy-tetrahydrodipicolinate synthase: AK829_02300.
4. (2S,4S)-4-Hydroxy-2,3,4,5-tetrahydrodipicolinate <=> 2,3,4,5-Tetrahydrodipicolinate. 2,3,4,5-Tetrahydrodipicolinate + NAD+ + H2O <=> (2S,4S)-4-Hydroxy-2,3,4,5-tetrahydrodipicolinate + NADH + H+ (R04198, EC 1.17.1.8). Catalysed by 4-hydroxy-tetrahydrodipicolinate reductase: AK829_02290. Alternatively: 2,3,4,5-Tetrahydrodipicolinate + NADP+ + H2O <=> (2S,4S)-4-Hydroxy-2,3,4,5-tetrahydrodipicolinate + NADPH + H+ (R04199, EC 1.17.1.8). Catalysed by 4-hydroxy-tetrahydrodipicolinate reductase: AK829_02290.
5. 2,3,4,5-Tetrahydrodipicolinate <=> LL-2,6-Diaminoheptanedioate. Reaction R07613.
6. LL-2,6-Diaminoheptanedioate <=> meso-2,6-Diaminoheptanedioate (R02735, EC 5.1.1.7). Catalysed by diaminopimelate epimerase: AK829_02500.
7. meso-2,6-Diaminoheptanedioate <=> L-Lysine. meso-2,6-Diaminoheptanedioate <=> L-Lysine + CO2 (R00451, EC 4.1.1.20). Catalysed by diaminopimelate decarboxylase: AK829_04700.

[Reaction sequence 13 (genes listed for only part of it)]
1. Chorismate <=> Isochorismate (R01717, EC 5.4.4.2). Catalysed by isochorismate synthase: AK829_04265.
2. Isochorismate <=> 2-Succinyl-5-enolpyruvyl-6-hydroxy-3-cyclohexene-1-carboxylate. Isochorismate + 2-Oxoglutarate <=> 2-Succinyl-5-enolpyruvyl-6-hydroxy-3-cyclohexene-1-carboxylate + CO2 (R08165, EC 2.2.1.9). Catalysed by 2-succinyl-5-enolpyruvyl-6-hydroxy-3-cyclohexene-1-carboxylate synthase: AK829_08390.
3. 2-Succinyl-5-enolpyruvyl-6-hydroxy-3-cyclohexene-1-carboxylate <=> (1R,6R)-6-Hydroxy-2-succinylcyclohexa-2,4-diene-1-carboxylate. Reaction R08166.
4. (1R,6R)-6-Hydroxy-2-succinylcyclohexa-2,4-diene-1-carboxylate <=> 2-Succinylbenzoate. 2-Succinylbenzoate + H2O <=> (1R,6R)-6-Hydroxy-2-succinylcyclohexa-2,4-diene-1-carboxylate (R04031, EC 4.2.1.113). Catalysed by o-succinylbenzoate synthase: AK829_08405.
5. 2-Succinylbenzoate <=> 2-Succinylbenzoyl-CoA. ATP + 2-Succinylbenzoate + CoA <=> AMP + Diphosphate + 2-Succinylbenzoyl-CoA (R04030, EC 6.2.1.26). Catalysed by o-succinylbenzoate---CoA ligase: AK829_08480.
6. 2-Succinylbenzoyl-CoA <=> 1,4-Dihydroxy-2-naphthoyl-CoA. 2-Succinylbenzoyl-CoA <=> 1,4-Dihydroxy-2-naphthoyl-CoA + H2O (R07263, EC 4.1.3.36). Catalysed by naphthoate synthase: AK829_08420.
7. 1,4-Dihydroxy-2-naphthoyl-CoA <=> 1,4-Dihydroxy-2-naphthoate. Reaction R07262.
8. 1,4-Dihydroxy-2-naphthoate + all-trans-Polyprenyl diphosphate <=> Demethylmenaquinol. all-trans-Polyprenyl diphosphate + 1,4-Dihydroxy-2-naphthoate <=> Demethylmenaquinol + Diphosphate + CO2 (R10757, EC 2.5.1.74). Catalysed by 1,4-dihydroxy-2-naphthoate polyprenyltransferase: AK829_08605.
9. Demethylmenaquinol <=> Menaquinol. Demethylmenaquinol + S-Adenosyl-L-methionine <=> Menaquinol + S-Adenosyl-L-homocysteine (R09736, EC 2.1.1.163). Catalysed by demethylmenaquinone methyltransferase / 2-methoxy-6-polyprenyl-1,4-benzoquinol methylase: AK829_08340.

[Reaction sequence 14 (genes listed for only part of it)]
1. Phosphoenolpyruvate + D-Erythrose 4-phosphate <=> 2-Dehydro-3-deoxy-D-arabino-heptonate 7-phosphate. Phosphoenolpyruvate + D-Erythrose 4-phosphate + H2O <=> 2-Dehydro-3-deoxy-D-arabino-heptonate 7-phosphate + Orthophosphate (R01826, EC 2.5.1.54). Catalysed by 3-deoxy-7-phosphoheptulonate synthase: AK829_01485.
2. 2-Dehydro-3-deoxy-D-arabino-heptonate 7-phosphate <=> 3-Dehydroquinate. 2-Dehydro-3-deoxy-D-arabino-heptonate 7-phosphate <=> 3-Dehydroquinate + Orthophosphate (R03083, EC 4.2.3.4). Catalysed by 3-dehydroquinate synthase: AK829_02945.
3. 3-Dehydroquinate <=> 3-Dehydroshikimate. 3-Dehydroquinate <=> 3-Dehydroshikimate + H2O (R03084, EC 4.2.1.10). Catalysed by 3-dehydroquinate dehydratase II: AK829_02950.
4. 3-Dehydroshikimate <=> Shikimate. Reaction R02413.
5. Shikimate <=> Shikimate 3-phosphate. ATP + Shikimate <=> ADP + Shikimate 3-phosphate (R02412, EC 2.7.1.71). Catalysed by shikimate kinase: AK829_02940.
6. Shikimate 3-phosphate <=> 5-O-(1-Carboxyvinyl)-3-phosphoshikimate. Phosphoenolpyruvate + Shikimate 3-phosphate <=> Orthophosphate + 5-O-(1-Carboxyvinyl)-3-phosphoshikimate (R03460, EC 2.5.1.19). Catalysed by 3-phosphoshikimate 1-carboxyvinyltransferase: AK829_07055.
7. 5-O-(1-Carboxyvinyl)-3-phosphoshikimate <=> Chorismate. 5-O-(1-Carboxyvinyl)-3-phosphoshikimate <=> Chorismate + Orthophosphate (R01714, EC 4.2.3.5). Catalysed by chorismate synthase: AK829_02935.

[Reaction sequence 15 (genes listed for only part of it)]
1. D-Glucose 1-phosphate <=> ADP-glucose. ATP + D-Glucose 1-phosphate <=> Diphosphate + ADP-glucose (R00948, EC 2.7.7.27). Catalysed by glucose-1-phosphate adenylyltransferase: AK829_04985.
2. ADP-glucose <=> Amylose. Reaction R02421.
3. Amylose <=> Starch (R02110, EC 2.4.1.18). Catalysed by 1,4-alpha-glucan branching enzyme: AK829_04525.
4. Starch <=> Maltodextrin. Starch + n H2O <=> (n+1) Maltodextrin (R11261, EC 3.2.1.68). Catalysed by isoamylase: AK829_01770.
5. Maltodextrin <=> 1-alpha-D-[(1->4)-alpha-D-Glucosyl](n-1)-alpha-D-glucopyranoside (R01824, EC 5.4.99.15). Catalysed by (1->4)-alpha-D-glucan 1-alpha-D-glucosylmutase: AK829_01755.
6. 1-alpha-D-[(1->4)-alpha-D-Glucosyl](n-1)-alpha-D-glucopyranoside <=> alpha,alpha-Trehalose. 1-alpha-D-[(1->4)-alpha-D-Glucosyl](n-1)-alpha-D-glucopyranoside + H2O <=> alpha,alpha-Trehalose + Maltodextrin (R11256, EC 3.2.1.141). Catalysed by maltooligosyltrehalose trehalohydrolase: AK829_01730.

[Reaction sequence 16 (genes listed for only part of it)]
1. Ammonia <=> L-Glutamine. ATP + L-Glutamate + Ammonia <=> ADP + Orthophosphate + L-Glutamine (R00253, EC 6.3.1.2). Catalysed by glutamine synthetase: AK829_01185, AK829_01270.
2. L-Glutamine <=> Carbamoyl phosphate. 2 ATP + L-Glutamine + HCO3- + H2O <=> 2 ADP + Orthophosphate + L-Glutamate + Carbamoyl phosphate (R00575, EC 6.3.5.5). Catalysed by carbamoyl-phosphate synthase large subunit: carB (AK829_03025).
3. Carbamoyl phosphate <=> L-Citrulline. Carbamoyl phosphate + L-Ornithine <=> Orthophosphate + L-Citrulline (R01398, EC 2.1.3.3). Catalysed by ornithine carbamoyltransferase: AK829_03880.
4. L-Citrulline <=> N-(L-Arginino)succinate. ATP + L-Citrulline + L-Aspartate <=> AMP + Diphosphate + N-(L-Arginino)succinate (R01954, EC 6.3.4.5). Catalysed by argininosuccinate synthase: AK829_03870.
5. N-(L-Arginino)succinate <=> L-Arginine. N-(L-Arginino)succinate <=> Fumarate + L-Arginine (R01086, EC 4.3.2.1). Catalysed by argininosuccinate lyase: AK829_03865.
6. L-Arginine <=> CO2 + Ammonia. Reaction R13308.

[Reaction sequence 17 (genes listed for only part of it)]
1. Acetyl-CoA + Oxaloacetate <=> Citrate. Citrate + CoA <=> Acetyl-CoA + H2O + Oxaloacetate (R00351, EC 2.3.3.1, 2.3.3.5). Catalysed by citrate synthase: AK829_06230; 2-methylcitrate synthase: AK829_07335.
2. Citrate <=> cis-Aconitate. Citrate <=> cis-Aconitate + H2O (R01325, EC 4.2.1.3). Catalysed by aconitate hydratase: acnA (AK829_03315).
3. cis-Aconitate <=> Isocitrate. Isocitrate <=> cis-Aconitate + H2O (R01900, EC 4.2.1.3). Catalysed by aconitate hydratase: acnA.
4. Isocitrate <=> Glyoxylate. Reaction R00479.
5. Acetyl-CoA + Glyoxylate => (S)-Malate. Reaction R00472 or R00473 then R10612.
6. (S)-Malate <=> Oxaloacetate. (S)-Malate + NAD+ <=> Oxaloacetate + NADH + H+ (R00342, EC 1.1.1.37). Catalysed by malate dehydrogenase: AK829_00400.

[Further reactions]
Acetyl-CoA <=> Acetoacetyl-CoA. 2 Acetyl-CoA <=> CoA + Acetoacetyl-CoA (R00238, EC 2.3.1.9). Catalysed by acetyl-CoA C-acetyltransferase: AK829_10800.
2-Phosphoglycolate <=> Glycolate. 2-Phosphoglycolate + H2O <=> Glycolate + Orthophosphate (R01334, EC 3.1.3.18). Catalysed by phosphoglycolate phosphatase: AK829_01140.
Hydrogen peroxide <=> Oxygen. 2 Hydrogen peroxide <=> Oxygen + 2 H2O (R00009, EC 1.11.1.6). Catalysed by catalase: AK829_09170.
Glycine <=> L-Serine. 5,10-Methylenetetrahydrofolate + Glycine + H2O <=> Tetrahydrofolate + L-Serine (R00945, EC 2.1.2.1). Catalysed by glycine hydroxymethyltransferase: AK829_05545.
Glycine <=> Ammonia. Glycine + Tetrahydrofolate + NAD+ <=> 5,10-Methylenetetrahydrofolate + Ammonia + CO2 + NADH + H+ (R01221, EC 1.4.1.27). Catalysed by glycine cleavage system P protein (glycine dehydrogenase): AK829_01360; dihydrolipoyl dehydrogenase: AK829_08860; glycine cleavage system T protein (aminomethyltransferase): AK829_01355; glycine cleavage system H protein: AK829_01350.
2-Methoxy-6-all-trans-polyprenyl-1,4-benzoquinol <=> 5-Methoxy-2-methyl-3-(all-trans-polyprenyl)benzene-1,4-diol. S-Adenosyl-L-methionine + 2-Methoxy-6-all-trans-polyprenyl-1,4-benzoquinol <=> S-Adenosyl-L-homocysteine + 5-Methoxy-2-methyl-3-(all-trans-polyprenyl)benzene-1,4-diol (R09737, EC 2.1.1.201). Catalysed by demethylmenaquinone methyltransferase / 2-methoxy-6-polyprenyl-1,4-benzoquinol methylase: AK829_08340.
D-Fructose 6-phosphate <=> D-Mannose 6-phosphate. D-Mannose 6-phosphate <=> D-Fructose 6-phosphate (R00772, EC 5.3.1.8). Catalysed by mannose-6-phosphate isomerase: AK829_07125.
D-Mannose 6-phosphate <=> D-Mannose 1-phosphate (R01818, EC 5.4.2.8). Catalysed by phosphomannomutase: AK829_00225, manB (AK829_07130).
D-Mannose 1-phosphate <=> GDP-mannose. GTP + D-Mannose 1-phosphate <=> Diphosphate + GDP-mannose (R00885, EC 2.7.7.13). Catalysed by mannose-1-phosphate guanylyltransferase: AK829_07150.
Uroporphyrinogen III <=> Precorrin 2. 2 S-Adenosyl-L-methionine + Uroporphyrinogen III <=> 2 S-Adenosyl-L-homocysteine + Precorrin 2 (R03194, EC 2.1.1.107). Catalysed by uroporphyrinogen III methyltransferase / synthase: AK829_08710.
Indoleglycerol phosphate <=> Indole. Indoleglycerol phosphate <=> Indole + D-Glyceraldehyde 3-phosphate (R02340, EC 4.2.1.20). Catalysed by tryptophan synthase alpha chain: AK829_10015; tryptophan synthase beta chain: AK829_08125, AK829_10020.
L-Methionine <=> S-Adenosyl-L-methionine. Orthophosphate + Diphosphate + S-Adenosyl-L-methionine <=> ATP + L-Methionine + H2O (R00177, EC 2.5.1.6). Catalysed by S-adenosylmethionine synthetase: AK829_03055.
(R)-Pantoate + beta-Alanine <=> Pantothenate. ATP + (R)-Pantoate + beta-Alanine <=> AMP + Diphosphate + Pantothenate (R02473, EC 6.3.2.1). Catalysed by pantoate--beta-alanine ligase: AK829_11720.
Chorismate <=> Prephenate (R01715, EC 5.4.99.5). Catalysed by chorismate mutase: AK829_06060.
Phenylpyruvate <=> L-Phenylalanine. L-Phenylalanine + 2-Oxoglutarate <=> Phenylpyruvate + L-Glutamate (R00694, EC 2.6.1.9). Catalysed by histidinol-phosphate aminotransferase: AK829_01800, AK829_05650.
Fe-coproporphyrin III <=> Heme. Fe-coproporphyrin III + 2 Hydrogen peroxide <=> Heme + 2 CO2 + 4 H2O (R11522, EC 1.3.98.5). Catalysed by hydrogen peroxide-dependent heme synthase: AK829_02695.

The pathway described above: Biosynthesis of secondary metabolites - Corynebacterium riegelii
KEGG pathway crie01110
Class: Pathway map
